4-nitrotoluene degradation I in an organism or community that the file does not name
Subsystem of Onthocola_B_stercoravium_corn_gapFilled_adapted (ParkinsonLab/Chicken_microbiome), a genome-scale metabolic model of an organism or community that the file does not name. It holds 5 reactions and 1 gene.

1. Benzaldehyde:NAD+ oxidoreductase (rxn01032_c0), EC 1.2.1.29
   H2O + NAD + Benzaldehyde <-> 2 H+ + NADH + Benzoate  (cytosol)
   Genes: k141_208_279_1709

2. Gentisate aldehyde:NAD+ oxidoreductase (rxn01918_c0), EC 1.2.1.29
   H2O + NAD + Gentisate aldehyde <-> 2 H+ + NADH + Gentisate  (cytosol)
   Genes: k141_208_279_1709

3. 4-Hydroxyphenylacetaldehyde:NAD+ oxidoreductase (rxn01943_c0), EC 1.2.1.29
   H2O + NAD + 4-Hydroxyphenylacetaldehyde <-> 2 H+ + NADH + 4-Hydroxyphenylacetate  (cytosol)
   Genes: k141_208_279_1709

4. 3,4-Dihydroxyphenylacetaldehyde:NAD+ oxidoreductase (rxn02364_c0), EC 1.2.1.29
   H2O + NAD + Protocatechuatealdehyde <-> 2 H+ + NADH + Homoprotocatechuate  (cytosol)
   Genes: k141_208_279_1709

5. p-cumic aldehyde:NAD+ oxidoreductase (rxn03550_c0), EC 1.2.1.29
   H2O + NAD + Cuminaldehyde <-> 2 H+ + NADH + p-Cumate  (cytosol)
   Genes: k141_208_279_1709